One subsystem of KBase model GCF_000023205.1, a genome-scale metabolic model of Micrococcus luteus NCTC 2665: 9 reactions and 9 genes.
The model file names no subsystems; reactions are grouped by the subsystem or pathway that their identifiers have in BiGG, VMH, KEGG or MetaCyc, so a group may be only a fragment of its pathway.

reaction | equation | compartment | EC | gene rule | PMID
6-Phospho-D-gluconate:NADP+ 2-oxidoreductase (decarboxylating) | NADP + 6-Phospho-D-gluconate → NADPH + CO2 + D-Ribulose5-phosphate | cytosol | 1.1.1.351, 1.1.1.44 | MLUT_RS16240 | -
D-ribose-5-phosphate aldose-ketose-isomerase | ribose-5-phosphate ⇌ D-Ribulose5-phosphate | cytosol | 5.3.1.6 | MLUT_RS16425 | -
D-Ribulose-5-phosphate 3-epimerase | D-Ribulose5-phosphate ⇌ D-Xylulose5-phosphate | cytosol | 5.1.3.1 | MLUT_RS16930 | -
Sedoheptulose-7-phosphate:D-glyceraldehyde-3-phosphate glycolaldehyde transferase | Glyceraldehyde3-phosphate + Sedoheptulose7-phosphate ⇌ ribose-5-phosphate + D-Xylulose5-phosphate | cytosol | 2.2.1.1 | MLUT_RS17230 | -
ATP:D-ribose-5-phosphate diphosphotransferase | ATP + ribose-5-phosphate ⇌ AMP + H+ + PRPP | cytosol | 2.7.6.1 | MLUT_RS14290 | -
beta-D-Glucose-6-phosphate:NADP+ 1-oxoreductase | NADP + beta-D-Glucose 6-phosphate ⇌ NADPH + H+ + 6-phospho-D-glucono-1-5-lactone | cytosol | 1.1.1.49 | MLUT_RS17215 and MLUT_RS20420 | -
2-Deoxy-D-ribose 1-phosphate 1,5-phosphomutase | deoxyribose-1-phosphate → deoxyribose-5-phosphate | cytosol | 5.4.2.7 | - | -
2-deoxy-D-ribose-5-phosphate acetaldehyde-lyase (D-glyceraldehyde-3-phosphate-forming) | deoxyribose-5-phosphate ⇌ Acetaldehyde + Glyceraldehyde3-phosphate | cytosol | 4.1.2.4 | MLUT_RS14345 | -
sedoheptulose-7-phosphate:D-glyceraldehyde-3-phosphate glyceronetransferase | Glyceraldehyde3-phosphate + Sedoheptulose7-phosphate ⇌ D-fructose-6-phosphate + D-Erythrose4-phosphate | cytosol | 2.2.1.2 | MLUT_RS17225 | -

Genes: MLUT_RS16425, MLUT_RS16930, MLUT_RS17225, MLUT_RS14345, MLUT_RS14290, MLUT_RS16240, MLUT_RS17230, MLUT_RS17215, MLUT_RS20420

Subsystem: Pentose phosphate pathway